Lactobacillus plantarum strain FlyG9.2.5 (Tjmoutinho/Lactobacillus): Pantothenate and CoA biosynthesis
Organism: Lactiplantibacillus plantarum
11 reactions and 9 genes.
The model file names no subsystems; reactions are grouped by the subsystem or pathway that their identifiers have in BiGG, VMH, KEGG or MetaCyc, so a group may be only a fragment of its pathway.

reaction | equation | compartment | EC | gene rule | PMID
ATP:pantothenate 4'-phosphotransferase | ATP + PAN <-> ADP + H+ + 4-phosphopantothenate | cytosol | 2.7.1.33 | 1590_._611_._peg_._2929 or 1590_._611_._peg_._2929 | -
(R)-4'-Phosphopantothenate:L-cysteine ligase | CTP + L-Cysteine + 4-phosphopantothenate -> PPi + CMP + 2 H+ + (R)-4'-Phosphopantothenoyl-L-cysteine | cytosol | 6.3.2.5 | 1590_._611_._peg_._1670 or 1590_._611_._peg_._1671 | -
ATP:pantothenate 4'-phosphotransferase | ATP + N-Pantothenoylcysteine <-> ADP + H+ + (R)-4'-Phosphopantothenoyl-L-cysteine | cytosol | 2.7.1.33 | 1590_._611_._peg_._2929 | -
N-[(R)-4'-Phosphopantothenoyl]-L-cysteine carboxy-lyase | H+ + (R)-4'-Phosphopantothenoyl-L-cysteine -> CO2 + Phosphopantetheine | cytosol | 4.1.1.36 | (1590_._611_._peg_._1670 or 1590_._611_._peg_._1671) and (1590_._611_._peg_._1670 or 1590_._611_._peg_._1671) | -
ATP:pantetheine-4'-phosphate adenylyltransferase | ATP + Phosphopantetheine <-> PPi + Dephospho-CoA | cytosol | 2.7.7.3 | 1590_._611_._peg_._1808 | -
ATP:dephospho-CoA 3'-phosphotransferase | ATP + Dephospho-CoA -> ADP + CoA + H+ | cytosol | 2.7.1.24 | 1590_._611_._peg_._529 | -
ATP:pantothenate 4'-phosphotransferase | ATP + Pantetheine <-> ADP + H+ + Phosphopantetheine | cytosol | 2.7.1.33, 2.7.1.34 | 1590_._611_._peg_._2929 | -
(R)-4'-Phosphopantothenate:L-cysteine ligase | ATP + L-Cysteine + 4-phosphopantothenate -> PPi + AMP + 2 H+ + (R)-4'-Phosphopantothenoyl-L-cysteine | cytosol | 6.3.2.5, 6.3.2.51 | 1590_._611_._peg_._1670 or 1590_._611_._peg_._1671 | -
(R)-Pantoate:NADP+ 2-oxidoreductase | NADP + Pantoate <-> NADPH + H+ + 2-Dehydropantoate | cytosol | 1.1.1.169 | (1590_._611_._peg_._1405 or 1590_._611_._peg_._2431 or 1590_._611_._peg_._2831) or (1590_._611_._peg_._1405 or 1590_._611_._peg_._2431 or 1590_._611_._peg_._2831) | -
5,10-Methylenetetrahydrofolate:3-methyl-2-oxobutanoate hydroxymethyltransferase | H2O + 3-Methyl-2-oxobutanoate + 5-10-Methylenetetrahydrofolate <-> Tetrahydrofolate + 2-Dehydropantoate | cytosol | 2.1.2.11 | 1590_._611_._peg_._2767 | -
CoA:apo-[acyl-carrier-protein] pantetheinephosphotransferase | CoA + apo-ACP -> Adenosine 3-5-bisphosphate + ACP | cytosol | 2.7.8.-, 2.7.8.7 | - | -

Genes: 1590_._611_._peg_._1670, 1590_._611_._peg_._1671, 1590_._611_._peg_._529, 1590_._611_._peg_._1808, 1590_._611_._peg_._2929, 1590_._611_._peg_._1405, 1590_._611_._peg_._2431, 1590_._611_._peg_._2831, 1590_._611_._peg_._2767